One subsystem of 1653434.0 (lanl/friendlyNets), a genome-scale metabolic model of Sellimonas intestinalis: 13 reactions and 16 genes.
The model file names no subsystems; reactions are grouped by the subsystem or pathway that their identifiers have in BiGG, VMH, KEGG or MetaCyc, so a group may be only a fragment of its pathway.

1. ATP:D-tagatose-6-phosphate 1-phosphotransferase, EC 2.7.1.11, 2.7.1.144, 2.7.1.56
   D-Tagatose 6-phosphate + ATP => D-Tagatose 1,6-biphosphate + ADP + H+  (cytosol)
   Genes: UOX62958.1 or UOX63491.1 or UOX62480.1

2. UDPglucose 4-epimerase, EC 5.1.3.2
   UDP-glucose <=> UDP-galactose  (cytosol)
   Genes: UOX61306.1 or UOX63312.1

3. UDP-D-galactopyranose furanomutase, EC 5.4.99.9
   UDP-galactose <=> UDP-D-galacto-1,4-furanose  (cytosol)
   Genes: UOX62348.1

4. UDPglucose:alpha-D-galactose-1-phosphate uridylyltransferase, EC 2.7.7.12
   UDP-glucose + D-Galactose 1-phosphate <=> UDP-galactose + Glucose-1-phosphate  (cytosol)
   Genes: UOX61546.1

5. Protein-N(pai)-phosphohistidine:sugar N(pai)-phosphotransferase, EC 2.7.1.69
   Dulcose + Protein N-pros-phosphohistidine <=> Protein histidine + Galactitol 1-phosphate  (cytosol)
   Genes: UOX62296.1 or UOX62296.1 or UOX62296.1

6. N-Acetyl-D-galactosamine 6-phosphate amidohydrolase, EC 3.5.1.25
   N-Acetyl-D-galactosamine 6-phosphate + H2O <=> D-Galactosamine 6-phosphate + Acetate  (cytosol)
   Genes: UOX62612.1

7. a-galactosidase (stachyose), EC 3.2.1.22
   Stachyose + H2O => Galactose + Melitose  (cytosol)
   Genes: UOX63606.1 or UOX63776.1 or UOX63602.1 or UOX63118.1

8. melibiose galactohydrolase, EC 3.2.1.22
   Melibiose + H2O <=> D-Glucose + Galactose  (cytosol)
   Genes: UOX63606.1 or UOX63776.1 or UOX63602.1 or UOX63118.1

9. ATP:D-galactose 1-phosphotransferase, EC 2.7.1.6
   ATP + Galactose => ADP + H+ + D-Galactose 1-phosphate  (cytosol)
   Genes: UOX61545.1

10. UTP:alpha-D-galactose-1-phosphate uridylyltransferase, EC 2.7.7.10
   D-Galactose 1-phosphate + UTP => PPi + UDP-galactose  (cytosol)
   Genes: UOX61546.1

11. Raffinose galactohydrolase, EC 3.2.1.22
   Melitose + H2O => Sucrose + Galactose  (cytosol)
   Genes: UOX63606.1 or UOX63776.1 or UOX63602.1 or UOX63118.1

12. sucrose glucohydrolase, EC 3.2.1.10, 3.2.1.20, 3.2.1.48
   Sucrose + H2O => D-Glucose + D-Fructose  (cytosol)
   Genes: UOX63464.1 or UOX61724.1

13. rxn03838, EC 3.2.1.22
   Manninotriose + H2O => Galactose + Melibiose  (cytosol)
   Genes: UOX63606.1 or UOX63776.1 or UOX63602.1 or UOX63118.1

Genes: UOX62958.1, UOX63491.1, UOX62480.1, UOX61306.1, UOX63312.1, UOX63464.1, UOX61724.1, UOX62348.1, UOX62296.1, UOX63606.1, UOX63776.1, UOX63602.1, UOX63118.1, UOX61546.1, UOX62612.1, UOX61545.1

Subsystem: Galactose metabolism